# Lysine biosynthesis - Bacillus cereus AH820
KEGG pathway bcu00300
Organism: Bacillus cereus AH820 (Prokaryotes > Bacteria > Bacilli > Bacillus)
The steps and any description are KEGG's general ones. This genome's genes are matched to them by orthology.
Class: Metabolism > Amino acid metabolism

## Lysine biosynthesis, acetyl-DAP pathway, aspartate => lysine (module M00525, complete in this genome)
Step 1: L-Aspartate => 4-Phospho-L-aspartate. ATP + L-Aspartate <=> ADP + 4-Phospho-L-aspartate (R00480, EC 2.7.2.4). Catalysed by aspartate kinase: dapG1 (BCAH820_1857), dapG2 (BCAH820_3811).
Step 2: 4-Phospho-L-aspartate => L-Aspartate 4-semialdehyde. L-Aspartate 4-semialdehyde + Orthophosphate + NADP+ <=> 4-Phospho-L-aspartate + NADPH + H+ (R02291, EC 1.2.1.11). Catalysed by aspartate-semialdehyde dehydrogenase: asd1 (BCAH820_2452), asd2 (BCAH820_3812).
Step 3: L-Aspartate 4-semialdehyde => (2S,4S)-4-Hydroxy-2,3,4,5-tetrahydrodipicolinate. L-Aspartate 4-semialdehyde + Pyruvate <=> (2S,4S)-4-Hydroxy-2,3,4,5-tetrahydrodipicolinate + H2O (R10147, EC 4.3.3.7). Catalysed by 4-hydroxy-tetrahydrodipicolinate synthase: dapA1 (BCAH820_2838), dapA2 (BCAH820_3810).
Step 4: (2S,4S)-4-Hydroxy-2,3,4,5-tetrahydrodipicolinate => 2,3,4,5-Tetrahydrodipicolinate. 2,3,4,5-Tetrahydrodipicolinate + NAD+ + H2O <=> (2S,4S)-4-Hydroxy-2,3,4,5-tetrahydrodipicolinate + NADH + H+ (R04198, EC 1.17.1.8). Catalysed by 4-hydroxy-tetrahydrodipicolinate reductase: dapB (BCAH820_1626). Alternatively: 2,3,4,5-Tetrahydrodipicolinate + NADP+ + H2O <=> (2S,4S)-4-Hydroxy-2,3,4,5-tetrahydrodipicolinate + NADPH + H+ (R04199, EC 1.17.1.8). Catalysed by 4-hydroxy-tetrahydrodipicolinate reductase: dapB.
Step 5: 2,3,4,5-Tetrahydrodipicolinate => N-Acetyl-L-2-amino-6-oxopimelate. 2,3,4,5-Tetrahydrodipicolinate + Acetyl-CoA + H2O <=> N-Acetyl-L-2-amino-6-oxopimelate + CoA (R04364, EC 2.3.1.89). Catalysed by tetrahydrodipicolinate N-acetyltransferase: BCAH820_3996.
Step 6: N-Acetyl-L-2-amino-6-oxopimelate => N6-Acetyl-LL-2,6-diaminoheptanedioate. N6-Acetyl-LL-2,6-diaminoheptanedioate + 2-Oxoglutarate <=> N-Acetyl-L-2-amino-6-oxopimelate + L-Glutamate (R04467, EC 2.6.1.-). Catalysed by aminotransferase: BCAH820_4027.
Step 7: N6-Acetyl-LL-2,6-diaminoheptanedioate <=> LL-2,6-Diaminoheptanedioate. N6-Acetyl-LL-2,6-diaminoheptanedioate + H2O <=> Acetate + LL-2,6-Diaminoheptanedioate (R02733, EC 3.5.1.47). Catalysed by N-acetyldiaminopimelate deacetylase: BCAH820_3995.
Step 8: LL-2,6-Diaminoheptanedioate <=> meso-2,6-Diaminoheptanedioate (R02735, EC 5.1.1.7). Catalysed by diaminopimelate epimerase: dapF (BCAH820_5045).
Step 9: meso-2,6-Diaminoheptanedioate => L-Lysine. meso-2,6-Diaminoheptanedioate <=> L-Lysine + CO2 (R00451, EC 4.1.1.20). Catalysed by diaminopimelate decarboxylase: lysA (BCAH820_1510).

## Lysine biosynthesis, succinyl-DAP pathway, aspartate => lysine (module M00016, partly present)
Step 1: L-Aspartate => 4-Phospho-L-aspartate. Reaction R00480 (dapG1, dapG2), as in step 1 of module M00525.
Step 2: 4-Phospho-L-aspartate => L-Aspartate 4-semialdehyde. Reaction R02291 (asd1, asd2), as in step 2 of module M00525.
Step 3: L-Aspartate 4-semialdehyde => (2S,4S)-4-Hydroxy-2,3,4,5-tetrahydrodipicolinate. Reaction R10147 (dapA1, dapA2), as in step 3 of module M00525.
Step 4: (2S,4S)-4-Hydroxy-2,3,4,5-tetrahydrodipicolinate => 2,3,4,5-Tetrahydrodipicolinate. Reaction R04198 (dapB), as in step 4 of module M00525. Alternatively: Reaction R04199 (dapB), as in step 4 of module M00525.
Step 5: 2,3,4,5-Tetrahydrodipicolinate => N-Succinyl-2-L-amino-6-oxoheptanedioate. Reaction R04365. No gene is listed for this step.
Step 6: N-Succinyl-2-L-amino-6-oxoheptanedioate <=> N-Succinyl-LL-2,6-diaminoheptanedioate. N-Succinyl-LL-2,6-diaminoheptanedioate + 2-Oxoglutarate <=> N-Succinyl-2-L-amino-6-oxoheptanedioate + L-Glutamate (R04475, EC 2.6.1.17). Catalysed by acetylornithine/N-succinyldiaminopimelate aminotransferase: BCAH820_3023, argD (BCAH820_4153).
Step 7: N-Succinyl-LL-2,6-diaminoheptanedioate => LL-2,6-Diaminoheptanedioate. N-Succinyl-LL-2,6-diaminoheptanedioate + H2O <=> Succinate + LL-2,6-Diaminoheptanedioate (R02734, EC 3.5.1.18). Catalysed by succinyl-diaminopimelate desuccinylase: BCAH820_4821.
Step 8: LL-2,6-Diaminoheptanedioate <=> meso-2,6-Diaminoheptanedioate. Reaction R02735 (dapF), as in step 8 of module M00525.
Step 9: meso-2,6-Diaminoheptanedioate => L-Lysine. Reaction R00451 (lysA), as in step 9 of module M00525.

## Further reactions
  2,3,4,5-Tetrahydrodipicolinate <=> LL-2,6-Diaminoheptanedioate. LL-2,6-Diaminoheptanedioate + 2-Oxoglutarate <=> 2,3,4,5-Tetrahydrodipicolinate + L-Glutamate + H2O (R07613, EC 2.6.1.83). Catalysed by LL-diaminopimelate aminotransferase: BCAH820_2901.
  meso-2,6-Diaminoheptanedioate => UDP-N-acetylmuramoyl-L-alanyl-gamma-D-glutamyl-meso-2,6-diaminopimelate. ATP + UDP-N-acetylmuramoyl-L-alanyl-D-glutamate + meso-2,6-Diaminoheptanedioate <=> ADP + Orthophosphate + UDP-N-acetylmuramoyl-L-alanyl-gamma-D-glutamyl-meso-2,6-diaminopimelate (R02788, EC 6.3.2.13). Catalysed by UDP-N-acetylmuramoyl-L-alanyl-D-glutamate--2,6-diaminopimelate ligase: BCAH820_2609, murE (BCAH820_3929).
  UDP-N-acetylmuramoyl-L-alanyl-gamma-D-glutamyl-meso-2,6-diaminopimelate => UDP-N-acetylmuramoyl-L-alanyl-D-glutamyl-6-carboxy-L-lysyl-D-alanyl-D-alanine. ATP + UDP-N-acetylmuramoyl-L-alanyl-gamma-D-glutamyl-meso-2,6-diaminopimelate + D-Alanyl-D-alanine <=> ADP + Orthophosphate + UDP-N-acetylmuramoyl-L-alanyl-D-glutamyl-6-carboxy-L-lysyl-D-alanyl-D-alanine (R04617, EC 6.3.2.10). Catalysed by UDP-N-acetylmuramoyl-tripeptide--D-alanyl-D-alanine ligase: murF (BCAH820_0258), BCAH820_2204.
  L-Homoserine <=> L-Aspartate 4-semialdehyde. L-Homoserine + NAD+ <=> L-Aspartate 4-semialdehyde + NADH + H+ (R01773, EC 1.1.1.3). Catalysed by homoserine dehydrogenase: hom1 (BCAH820_2002), BCAH820_2625, BCAH820_5499.
  L-Homoserine <=> L-Aspartate 4-semialdehyde. L-Homoserine + NADP+ <=> L-Aspartate 4-semialdehyde + NADPH + H+ (R01775, EC 1.1.1.3). Catalysed by homoserine dehydrogenase: hom1, BCAH820_2625, BCAH820_5499.

## Compounds on the reference map, across all species
Acetyl-CoA; 2-Oxoglutarate; L-Lysine; L-Aspartate; L-Homoserine; 2-Oxoadipate; L-Aspartate 4-semialdehyde; N6-(L-1,3-Dicarboxypropyl)-L-lysine; LL-2,6-Diaminoheptanedioate; meso-2,6-Diaminoheptanedioate; L-2-Aminoadipate; (R)-2-Hydroxybutane-1,2,4-tricarboxylate; 4-Phospho-L-aspartate; L-2-Amino-6-oxoheptanedioate; 2,3,4,5-Tetrahydrodipicolinate; (Z)-But-1-ene-1,2,4-tricarboxylate; L-2-Aminoadipate 6-semialdehyde; N6-Acetyl-LL-2,6-diaminoheptanedioate; N-Succinyl-LL-2,6-diaminoheptanedioate; N-Succinyl-2-L-amino-6-oxoheptanedioate; UDP-N-acetylmuramoyl-L-alanyl-gamma-D-glutamyl-meso-2,6-diaminopimelate; UDP-N-acetylmuramoyl-L-alanyl-D-glutamyl-6-carboxy-L-lysyl-D-alanyl-D-alanine; alpha-Aminoadipoyl-S-acyl enzyme; N-Acetyl-L-2-amino-6-oxopimelate; L-2-Aminoadipate adenylate; Homoisocitrate; L-Pyrrolysine; LysW-gamma-L-alpha-aminoadipate; LysW-gamma-L-alpha-aminoadipyl 6-phosphate; LysW-gamma-L-alpha-aminoadipate 6-semialdehyde; LysW-gamma-L-lysine; (2S,4S)-4-Hydroxy-2,3,4,5-tetrahydrodipicolinate; (2R,3R)-3-Methylornithine; (2R,3R)-3-Methylornithinyl-N6-lysine; (2R,3R)-3-Methylglutamyl-5-semialdehyde-N6-lysine

## Modules complete in this genome
  Lysine biosynthesis, DAP aminotransferase pathway, aspartate => lysine (M00527)
  Lysine biosynthesis, acetyl-DAP pathway, aspartate => lysine (M00525)

## Related pathways
  Glycolysis / Gluconeogenesis; Citrate cycle (TCA cycle); Alanine, aspartate and glutamate metabolism; Glycine, serine and threonine metabolism; Lysine degradation; Peptidoglycan biosynthesis; Pyruvate metabolism
